Psychrobacter_sp__S23_bc19__testmultiplegenomes_RAST_fbamodel_SEED_model (TheMEMOLab/SalmonMicrobialGenomeAtlas_SMGA): Folate biosynthesis
Organism: Psychrobacter sp.
12 reactions and 13 genes.
The model file names no subsystems; reactions are grouped by the subsystem or pathway that their identifiers have in BiGG, VMH, KEGG or MetaCyc, so a group may be only a fragment of its pathway.

1. chorismate:L-glutamine aminotransferase, EC 2.6.1.85
   L-Glutamine + Chorismate <=> L-Glutamate + ADC  (cytosol_0)
   Genes: Psychrobacter_sp._S23_bc19__testmultiplegenomes.RAST.CDS.1432 or Psychrobacter_sp._S23_bc19__testmultiplegenomes.RAST.CDS.114

2. 7,8-dihydropteroate:L-glutamate ligase (ADP-forming), EC 6.3.2.12, 6.3.2.17
   ATP + L-Glutamate + Dihydropteroate => ADP + Phosphate + H+ + Dihydrofolate  (cytosol_0)
   Genes: Psychrobacter_sp._S23_bc19__testmultiplegenomes.RAST.CDS.2254 and Psychrobacter_sp._S23_bc19__testmultiplegenomes.RAST.CDS.2254

3. 4-amino-4-deoxychorismate pyruvate-lyase, EC 4.1.3.38
   ADC => Pyruvate + H+ + ABEE  (cytosol_0)
   Genes: Psychrobacter_sp._S23_bc19__testmultiplegenomes.RAST.CDS.2656

4. 2 amino 4 hydroxy 6 hydroxymethyl 7 8 dihydropteridine diphosphate 4 aminobenzoate 2 amino 4 hydroxydihydropteridine 6 methenyltransferase, EC 2.5.1.15
   ABEE + 2-Amino-4-hydroxy-6-hydroxymethyl-7-8-dihydropteridinediphosphate => PPi + H+ + Dihydropteroate  (cytosol_0)
   Genes: Psychrobacter_sp._S23_bc19__testmultiplegenomes.RAST.CDS.322 or Psychrobacter_sp._S23_bc19__testmultiplegenomes.RAST.CDS.2693

5. 2 amino 4 hydroxy 6 hydroxymethyl 7 8 dihydropteridine 4 aminobenzoate 2 amino 4 hydroxydihydropteridine 6 methenyltransferase, EC 2.5.1.15
   ABEE + 6-hydroxymethyl dihydropterin <=> H2O + Dihydropteroate  (cytosol_0)
   Genes: Psychrobacter_sp._S23_bc19__testmultiplegenomes.RAST.CDS.322 or Psychrobacter_sp._S23_bc19__testmultiplegenomes.RAST.CDS.2693

6. GTP 8 9 hydrolase, EC 3.5.4.16
   H2O + GTP => Formamidopyrimidine nucleoside triphosphate  (cytosol_0)
   Genes: Psychrobacter_sp._S23_bc19__testmultiplegenomes.RAST.CDS.1414

7. formamidopyrimidine nucleoside triphosphate amidohydrolase, EC 3.5.4.16
   H2O + Formamidopyrimidine nucleoside triphosphate <=> Formate + H+ + 2,5-Diaminopyrimidine nucleoside triphosphate  (cytosol_0)
   Genes: Psychrobacter_sp._S23_bc19__testmultiplegenomes.RAST.CDS.1414

8. 2 5 Diaminopyrimidine nucleoside triphosphate mutase, EC 3.5.4.16
   2,5-Diaminopyrimidine nucleoside triphosphate <=> 2,5-Diamino-6-(5'-triphosphoryl-3',4'-trihydroxy-2'-oxopentyl)- amino-4-oxopyrimidine  (cytosol_0)
   Genes: Psychrobacter_sp._S23_bc19__testmultiplegenomes.RAST.CDS.1414

9. 2 Amino 4 hydroxy 6 erythro 1 2 3 trihydroxypropyl dihydropteridine triphosphate hydrolase, EC 3.5.4.16
   2,5-Diamino-6-(5'-triphosphoryl-3',4'-trihydroxy-2'-oxopentyl)- amino-4-oxopyrimidine => H2O + 7,8-Dihydroneopterin 3'-triphosphate  (cytosol_0)
   Genes: Psychrobacter_sp._S23_bc19__testmultiplegenomes.RAST.CDS.998 or Psychrobacter_sp._S23_bc19__testmultiplegenomes.RAST.CDS.1414

10. 2 Amino 4 hydroxy 6 erythro 1 2 3 trihydroxypropyl dihydropteridine triphosphate phosphohydrolase alkaline optimum, EC 3.1.3.1
   3 H2O + 7,8-Dihydroneopterin 3'-triphosphate => 3 Phosphate + 3 H+ + Dihydroneopterin  (cytosol_0)
   Genes: (Psychrobacter_sp._S23_bc19__testmultiplegenomes.RAST.CDS.2976 or Psychrobacter_sp._S23_bc19__testmultiplegenomes.RAST.CDS.1962) or (Psychrobacter_sp._S23_bc19__testmultiplegenomes.RAST.CDS.2018 or Psychrobacter_sp._S23_bc19__testmultiplegenomes.RAST.CDS.735)

11. 2 amino 4 hydroxy 6 D erythro 1 2 3 trihydroxypropyl 7 8 dihydropteridine glycolaldehyde lyase, EC 4.1.2.25
   Dihydroneopterin <=> Glycolaldehyde + 6-hydroxymethyl dihydropterin  (cytosol_0)
   Genes: Psychrobacter_sp._S23_bc19__testmultiplegenomes.RAST.CDS.1121

12. ATP 2 amino 4 hydroxy 6 hydroxymethyl 7 8 dihydropteridine 6 pyrophosphotransferase, EC 2.7.6.3
   ATP + 6-hydroxymethyl dihydropterin => AMP + H+ + 2-Amino-4-hydroxy-6-hydroxymethyl-7-8-dihydropteridinediphosphate  (cytosol_0)
   Genes: Psychrobacter_sp._S23_bc19__testmultiplegenomes.RAST.CDS.2693

Genes: Psychrobacter_sp._S23_bc19__testmultiplegenomes.RAST.CDS.322, Psychrobacter_sp._S23_bc19__testmultiplegenomes.RAST.CDS.2693, Psychrobacter_sp._S23_bc19__testmultiplegenomes.RAST.CDS.1121, Psychrobacter_sp._S23_bc19__testmultiplegenomes.RAST.CDS.998, Psychrobacter_sp._S23_bc19__testmultiplegenomes.RAST.CDS.1414, Psychrobacter_sp._S23_bc19__testmultiplegenomes.RAST.CDS.2976, Psychrobacter_sp._S23_bc19__testmultiplegenomes.RAST.CDS.1962, Psychrobacter_sp._S23_bc19__testmultiplegenomes.RAST.CDS.2018, Psychrobacter_sp._S23_bc19__testmultiplegenomes.RAST.CDS.735, Psychrobacter_sp._S23_bc19__testmultiplegenomes.RAST.CDS.2656, Psychrobacter_sp._S23_bc19__testmultiplegenomes.RAST.CDS.1432, Psychrobacter_sp._S23_bc19__testmultiplegenomes.RAST.CDS.114, Psychrobacter_sp._S23_bc19__testmultiplegenomes.RAST.CDS.2254